One subsystem of Path2Models BMID000000140450, a genome-scale metabolic model of Mycobacterium tuberculosis (strain KZN 1435 / MDR): 4 reactions and 10 genes.
The model assigns no subsystems; reactions are grouped by the KEGG pathway of their KEGG reaction, so a group may be only a fragment of its pathway. Arrows are two-way because the pipeline did not curate directions.

1. 2-phenylacetamide amidohydrolase, EC 3.5.1.4
   H(+) + H2O + 2-phenylacetamide <=> H(+) + NH4(+) + phenylacetate  (intracellular)
   Genes: TBMG_01083 or TBMG_01612 or TBMG_02718 or TBMG_03218 or TBMG_03426

2. R05551, EC 3.5.1.4, 3.5.1.49
   H2O + acrylamide <=> acrylate + NH4(+)  (intracellular)
   Genes: TBMG_01083 or TBMG_01612 or TBMG_02718 or TBMG_03218 or TBMG_03426 or MetaCyc_GH8E_1125_MONOMER or MetaCyc_GH8E_1669_MONOMER or MetaCyc_GH8E_2813_MONOMER or MetaCyc_GH8E_3334_MONOMER or MetaCyc_GH8E_3548_MONOMER

3. Acrylonitrile aminohydrolase, EC 3.5.5.1, 3.5.5.5, 3.5.5.7
   H(+) + 2 H2O + acrylonitrile <=> H(+) + acrylate + NH4(+)  (intracellular)

4. acrylamide hydro-lyase, EC 4.2.1.66, 4.2.1.84
   H2O + acrylonitrile <=> acrylamide  (intracellular)

Genes: TBMG_01083, TBMG_01612, TBMG_02718, TBMG_03218, TBMG_03426, MetaCyc_GH8E_1125_MONOMER, MetaCyc_GH8E_1669_MONOMER, MetaCyc_GH8E_2813_MONOMER, MetaCyc_GH8E_3334_MONOMER, MetaCyc_GH8E_3548_MONOMER

Subsystem: Styrene degradation